A KEGG organism pathway
Organism: Glaesserella sp. 15-184 (Prokaryotes > Bacteria > other Gammaproteobacteria > Glaesserella)
Projected from a reference pathway through KEGG orthologs, so not all of it need apply to this organism.
Only part of this genome's gene assignments is listed here. (part 3 of 6)

Reaction sequence 27:
4. 3-Deoxy-D-manno-octulosonate <=> CMP-3-deoxy-D-manno-octulosonate. CTP + 3-Deoxy-D-manno-octulosonate <=> Diphosphate + CMP-3-deoxy-D-manno-octulosonate (R03351, EC 2.7.7.38). Catalysed by 3-deoxy-manno-octulosonate cytidylyltransferase (CMP-KDO synthetase): CJD39_05965.

Reaction sequence 28 (genes listed for only part of it):
1. Ascorbate <=> L-Ascorbate 6-phosphate. Protein N(pi)-phospho-L-histidine + Ascorbate <=> Protein histidine + L-Ascorbate 6-phosphate (R07671, EC 2.7.1.194). Catalysed by ascorbate PTS system EIIA or EIIAB component: CJD39_09365; ascorbate PTS system EIIB component: CJD39_09370.
2. L-Ascorbate 6-phosphate <=> 3-Dehydro-L-gulonate 6-phosphate. Reaction R07677.
3. 3-Dehydro-L-gulonate 6-phosphate <=> L-Xylulose 5-phosphate. 3-Dehydro-L-gulonate 6-phosphate + H+ <=> L-Xylulose 5-phosphate + CO2 (R07125, EC 4.1.1.85). Catalysed by 3-dehydro-L-gulonate-6-phosphate decarboxylase: ulaD (CJD39_09360).
4. L-Xylulose 5-phosphate <=> L-Ribulose 5-phosphate. L-Ribulose 5-phosphate <=> L-Xylulose 5-phosphate (R03244, EC 5.1.3.22). Catalysed by L-ribulose-5-phosphate 3-epimerase: CJD39_09385.
5. L-Ribulose 5-phosphate <=> D-Xylulose 5-phosphate (R05850, EC 5.1.3.4). Catalysed by L-ribulose-5-phosphate 4-epimerase: araD (CJD39_09390).

Reaction sequence 29:
1. D-Galactose <=> alpha-D-Galactose (R10619, EC 5.1.3.3). Catalysed by aldose 1-epimerase: CJD39_00430.
2. alpha-D-Galactose <=> alpha-D-Galactose 1-phosphate. ATP + alpha-D-Galactose <=> ADP + alpha-D-Galactose 1-phosphate (R01092, EC 2.7.1.6). Catalysed by galactokinase: CJD39_00425.
3. alpha-D-Galactose 1-phosphate + UDP-glucose <=> UDP-alpha-D-galactose + D-Glucose 1-phosphate. UDP-glucose + alpha-D-Galactose 1-phosphate <=> D-Glucose 1-phosphate + UDP-alpha-D-galactose (R00955, EC 2.7.7.12). Catalysed by UDPglucose--hexose-1-phosphate uridylyltransferase: CJD39_00420.
4. UDP-alpha-D-galactose <=> UDP-glucose. UDP-glucose <=> UDP-alpha-D-galactose (R00291, EC 5.1.3.2). Catalysed by UDP-glucose 4-epimerase: galE (CJD39_00340).

Reaction sequence 30:
1. 3-Methyl-2-oxobutanoic acid + Acetyl-CoA <=> alpha-Isopropylmalate. alpha-Isopropylmalate + CoA <=> Acetyl-CoA + 3-Methyl-2-oxobutanoic acid + H2O (R01213, EC 2.3.3.13). Catalysed by 2-isopropylmalate synthase: CJD39_07110.
2. alpha-Isopropylmalate => (2R,3S)-3-Isopropylmalate. alpha-Isopropylmalate <=> 2-Isopropylmaleate + H2O (R03968, EC 4.2.1.33). Catalysed by 3-isopropylmalate/(R)-2-methylmalate dehydratase large subunit: leuC (CJD39_04315); 3-isopropylmalate/(R)-2-methylmalate dehydratase small subunit: leuD (CJD39_04320). Then: (2R,3S)-3-Isopropylmalate <=> 2-Isopropylmaleate + H2O (R04001, EC 4.2.1.33). Catalysed by 3-isopropylmalate/(R)-2-methylmalate dehydratase large subunit: leuC; 3-isopropylmalate/(R)-2-methylmalate dehydratase small subunit: leuD.
3. (2R,3S)-3-Isopropylmalate <=> 4-Methyl-2-oxopentanoate. (2R,3S)-3-Isopropylmalate + NAD+ <=> (2S)-2-Isopropyl-3-oxosuccinate + NADH + H+ (R04426, EC 1.1.1.85). Catalysed by 3-isopropylmalate dehydrogenase: leuB (CJD39_02195). Then: 4-Methyl-2-oxopentanoate + CO2 <=> (2S)-2-Isopropyl-3-oxosuccinate (R01652). Non-enzymatic.

Reaction sequence 31 (genes listed for only part of it):
1. Acetyl-CoA <=> Malonyl-CoA. ATP + Acetyl-CoA + HCO3- <=> ADP + Orthophosphate + Malonyl-CoA (R00742, EC 6.4.1.2). Catalysed by acetyl-CoA carboxylase, biotin carboxylase subunit: accC (CJD39_10440); acetyl-CoA carboxylase carboxyl transferase subunit alpha: CJD39_08610; acetyl-CoA carboxylase carboxyl transferase subunit beta: CJD39_03400; acetyl-CoA carboxylase biotin carboxyl carrier protein: accB (CJD39_10445).
2. Malonyl-CoA <=> Malonyl-[acyl-carrier protein]. Malonyl-CoA + Acyl-carrier protein <=> CoA + Malonyl-[acyl-carrier protein] (R01626, EC 2.3.1.39). Catalysed by [acyl-carrier-protein] S-malonyltransferase: fabD (CJD39_07885).
3. From the substrate of step 1: Acetyl-CoA <=> Acetyl-[acyl-carrier protein]. Reaction R01624.
4. Acetyl-[acyl-carrier protein] + Malonyl-[acyl-carrier protein] <=> Acetoacetyl-[acp]. Reaction R04355 (CJD39_00610, CJD39_08040, CJD39_08025), as in step 1 of reaction sequence 1.
- Alternative to steps 3-4: Acetyl-CoA + Malonyl-[acyl-carrier protein] <=> Acetoacetyl-[acp]. Acetyl-CoA + Malonyl-[acyl-carrier protein] <=> Acetoacetyl-[acp] + CoA + CO2 (R10707, EC 2.3.1.180). Catalysed by 3-oxoacyl-[acyl-carrier-protein] synthase III: CJD39_07935.

Reaction sequence 32:
1. D-Glucose 1-phosphate <=> dTDP-glucose. dTTP + D-Glucose 1-phosphate <=> Diphosphate + dTDP-glucose (R02328, EC 2.7.7.24). Catalysed by glucose-1-phosphate thymidylyltransferase: rfbA (CJD39_11230).
2. dTDP-glucose <=> dTDP-4-oxo-6-deoxy-D-glucose. dTDP-glucose <=> dTDP-4-oxo-6-deoxy-D-glucose + H2O (R06513, EC 4.2.1.46). Catalysed by dTDP-glucose 4,6-dehydratase: CJD39_11225.
3. dTDP-4-oxo-6-deoxy-D-glucose <=> dTDP-4-dehydro-beta-L-rhamnose (R06514, EC 5.1.3.13). Catalysed by dTDP-4-dehydrorhamnose 3,5-epimerase: rfbC (CJD39_11245).
4. dTDP-4-dehydro-beta-L-rhamnose <=> dTDP-L-rhamnose. dTDP-L-rhamnose + NADP+ <=> dTDP-4-dehydro-beta-L-rhamnose + NADPH + H+ (R02777, EC 1.1.1.133). Catalysed by dTDP-4-dehydrorhamnose reductase: rfbD (CJD39_11235).

Reaction sequence 33 (genes listed for only part of it):
1. D-Glucose 1-phosphate <=> UDP-glucose. UTP + D-Glucose 1-phosphate <=> Diphosphate + UDP-glucose (R00289, EC 2.7.7.9). Catalysed by UTP--glucose-1-phosphate uridylyltransferase: galU (CJD39_03540).
2. UDP-glucose <=> Amylose. Reaction R00292.
3. From the substrate of step 1: D-Glucose 1-phosphate <=> ADP-glucose. ATP + D-Glucose 1-phosphate <=> Diphosphate + ADP-glucose (R00948, EC 2.7.7.27). Catalysed by glucose-1-phosphate adenylyltransferase: glgC (CJD39_03220).
4. ADP-glucose <=> Amylose. ADP-glucose + Amylose <=> ADP + Amylose (R02421, EC 2.4.1.21). Catalysed by starch synthase: CJD39_03215.
5. Amylose <=> Starch (R02110, EC 2.4.1.18). Catalysed by 1,4-alpha-glucan branching enzyme: CJD39_03230.

Reaction sequence 34:
1. Octanoyl-[acp] <=> [Lipoyl-carrier protein E2]-N6-octanoyl-L-lysine. Octanoyl-[acp] + Lipoyl-carrier protein E2 <=> [Lipoyl-carrier protein E2]-N6-octanoyl-L-lysine + Acyl-carrier protein (R12427, EC 2.3.1.181). Catalysed by lipoyl(octanoyl) transferase: CJD39_08095.
2. [Lipoyl-carrier protein E2]-N6-octanoyl-L-lysine <=> Enzyme N6-(dihydrolipoyl)lysine. [Lipoyl-carrier protein E2]-N6-octanoyl-L-lysine + [Fe-S] cluster scaffold protein carrying a [4Fe-4S]2+ cluster + 2 S-Adenosyl-L-methionine + 2 Reduced [2Fe-2S] ferredoxin + 8 H+ <=> Enzyme N6-(dihydrolipoyl)lysine + [Fe-S] cluster scaffold protein + 2 Hydrogen sulfide + 4 Fe2+ + 2 L-Methionine + 2 5'-Deoxyadenosine + 2 Oxidized [2Fe-2S] ferredoxin (R12423, EC 2.8.1.8). Catalysed by lipoyl synthase: lipA (CJD39_08090).
3. From the substrate of step 1: Octanoyl-[acp] <=> [Glycine cleavage system H]-N6-octanoyl-L-lysine. Octanoyl-[acp] + Glycine cleavage system H <=> [Glycine cleavage system H]-N6-octanoyl-L-lysine + Acyl-carrier protein (R12428, EC 2.3.1.181). Catalysed by lipoyl(octanoyl) transferase: CJD39_08095.
4. [Glycine cleavage system H]-N6-octanoyl-L-lysine <=> Dihydrolipoylprotein. [Glycine cleavage system H]-N6-octanoyl-L-lysine + [Fe-S] cluster scaffold protein carrying a [4Fe-4S]2+ cluster + 2 S-Adenosyl-L-methionine + 2 Reduced [2Fe-2S] ferredoxin + 8 H+ <=> Dihydrolipoylprotein + [Fe-S] cluster scaffold protein + 2 Hydrogen sulfide + 4 Fe2+ + 2 L-Methionine + 2 5'-Deoxyadenosine + 2 Oxidized [2Fe-2S] ferredoxin (R12424, EC 2.8.1.8). Catalysed by lipoyl synthase: lipA.

Reaction sequence 35:
1. D-Glucose 1-phosphate <=> dTDP-glucose. Reaction R02328 (rfbA), as in step 1 of reaction sequence 32.
2. dTDP-glucose <=> dTDP-4-oxo-6-deoxy-D-glucose. Reaction R06513 (CJD39_11225), as in step 2 of reaction sequence 32.
3. dTDP-4-oxo-6-deoxy-D-glucose <=> dTDP-4-amino-4,6-dideoxy-D-galactose. dTDP-4-amino-4,6-dideoxy-D-galactose + 2-Oxoglutarate <=> dTDP-4-oxo-6-deoxy-D-glucose + L-Glutamate (R04438, EC 2.6.1.59). Catalysed by dTDP-4-amino-4,6-dideoxygalactose transaminase: CJD39_10770.
4. dTDP-4-amino-4,6-dideoxy-D-galactose <=> dTDP-4-acetamido-4,6-dideoxy-alpha-D-galactose. Acetyl-CoA + dTDP-4-amino-4,6-dideoxy-D-galactose <=> CoA + dTDP-4-acetamido-4,6-dideoxy-alpha-D-galactose (R10142, EC 2.3.1.210). Catalysed by dTDP-4-amino-4,6-dideoxy-D-galactose acyltransferase: CJD39_10765.

Reaction sequence 36:
1. 3-Phospho-D-glycerate <=> 3-Phosphonooxypyruvate. 3-Phospho-D-glycerate + NAD+ <=> 3-Phosphonooxypyruvate + NADH + H+ (R01513, EC 1.1.1.95). Catalysed by D-3-phosphoglycerate dehydrogenase / 2-oxoglutarate reductase: CJD39_11175.
2. 3-Phosphonooxypyruvate <=> O-Phospho-L-serine. O-Phospho-L-serine + 2-Oxoglutarate <=> 3-Phosphonooxypyruvate + L-Glutamate (R04173, EC 2.6.1.52). Catalysed by phosphoserine aminotransferase: CJD39_04005.
3. O-Phospho-L-serine <=> L-Serine. O-Phospho-L-serine + H2O <=> L-Serine + Orthophosphate (R00582, EC 3.1.3.3). Catalysed by phosphoserine phosphatase: serB (CJD39_11410).

Reaction sequence 37:
1. L-Glutamate <=> L-Glutamyl 5-phosphate. ATP + L-Glutamate <=> ADP + L-Glutamyl 5-phosphate (R00239, EC 2.7.2.11). Catalysed by glutamate 5-kinase: CJD39_02340.
2. L-Glutamyl 5-phosphate <=> L-Glutamate 5-semialdehyde. L-Glutamate 5-semialdehyde + Orthophosphate + NADP+ <=> L-Glutamyl 5-phosphate + NADPH + H+ (R03313, EC 1.2.1.41). Catalysed by glutamate-5-semialdehyde dehydrogenase: proA (CJD39_10155).
3. L-Glutamate 5-semialdehyde <=> (S)-1-Pyrroline-5-carboxylate. L-Glutamate 5-semialdehyde <=> (S)-1-Pyrroline-5-carboxylate + H2O (R03314). Non-enzymatic.
4. (S)-1-Pyrroline-5-carboxylate <=> L-Proline. L-Proline + NADP+ <=> (S)-1-Pyrroline-5-carboxylate + NADPH + H+ (R01251, EC 1.5.1.2). Catalysed by pyrroline-5-carboxylate reductase: CJD39_05285.

Reaction sequence 38:
1. Phosphatidate <=> CDP-diacylglycerol. CTP + Phosphatidate <=> Diphosphate + CDP-diacylglycerol (R01799, EC 2.7.7.41). Catalysed by phosphatidate cytidylyltransferase: CJD39_01660.
2. CDP-diacylglycerol <=> Phosphatidylserine. CDP-diacylglycerol + L-Serine <=> CMP + Phosphatidylserine (R01800, EC 2.7.8.8). Catalysed by CDP-diacylglycerol---serine O-phosphatidyltransferase: pssA (CJD39_11105).
3. Phosphatidylserine <=> Phosphatidylethanolamine. Phosphatidylserine <=> Phosphatidylethanolamine + CO2 (R02055, EC 4.1.1.65). Catalysed by phosphatidylserine decarboxylase: psd (CJD39_08660).

Reaction sequence 39:
1. Carbamoyl phosphate + L-Ornithine <=> L-Citrulline. Carbamoyl phosphate + L-Ornithine <=> Orthophosphate + L-Citrulline (R01398, EC 2.1.3.3). Catalysed by ornithine carbamoyltransferase: argF (CJD39_03730).
2. L-Citrulline + L-Aspartate <=> N-(L-Arginino)succinate. ATP + L-Citrulline + L-Aspartate <=> AMP + Diphosphate + N-(L-Arginino)succinate (R01954, EC 6.3.4.5). Catalysed by argininosuccinate synthase: CJD39_02105.
3. N-(L-Arginino)succinate <=> L-Arginine + Fumarate. N-(L-Arginino)succinate <=> Fumarate + L-Arginine (R01086, EC 4.3.2.1). Catalysed by argininosuccinate lyase: CJD39_06500.

Reaction sequence 40:
1. D-Fructose 6-phosphate <=> D-Mannose 6-phosphate. D-Mannose 6-phosphate <=> D-Fructose 6-phosphate (R00772, EC 5.3.1.8). Catalysed by mannose-6-phosphate isomerase: manA (CJD39_10905).
2. D-Mannose 6-phosphate <=> D-Mannose 1-phosphate (R01818, EC 5.4.2.8). Catalysed by phosphomannomutase: CJD39_03545, CJD39_09585.
3. D-Mannose 1-phosphate <=> GDP-mannose. GTP + D-Mannose 1-phosphate <=> Diphosphate + GDP-mannose (R00885, EC 2.7.7.13). Catalysed by mannose-1-phosphate guanylyltransferase: CJD39_07360.

Reaction sequence 41:
1. L-Serine <=> O-Acetyl-L-serine. L-Serine + Acetyl-CoA <=> O-Acetyl-L-serine + CoA (R00586, EC 2.3.1.30). Catalysed by serine O-acetyltransferase: CJD39_07760.
2. O-Acetyl-L-serine + Hydrogen sulfide <=> L-Cysteine. O-Acetyl-L-serine + Hydrogen sulfide <=> L-Cysteine + Acetate (R00897, EC 2.5.1.47). Catalysed by cysteine synthase: cysK (CJD39_10550).

Reaction sequence 42:
1. Acetyl-CoA <=> Acetyl phosphate. Acetyl-CoA + Orthophosphate <=> CoA + Acetyl phosphate (R00230, EC 2.3.1.8). Catalysed by phosphate acetyltransferase: CJD39_03490.
2. Acetyl phosphate <=> Acetate. ATP + Acetate <=> ADP + Acetyl phosphate (R00315, EC 2.7.2.1). Catalysed by acetate kinase: CJD39_03485, CJD39_10290.

Reaction sequence 43:
1. L-Proline <=> (S)-1-Pyrroline-5-carboxylate. L-Proline + Quinone <=> (S)-1-Pyrroline-5-carboxylate + Hydroquinone (R01253, EC 1.5.5.2). Catalysed by RHH-type transcriptional regulator, proline utilization regulon repressor / proline dehydrogenase / delta 1-pyrroline-5-carboxylate dehydrogenase: CJD39_10835.
2. (S)-1-Pyrroline-5-carboxylate <=> L-Glutamate 5-semialdehyde. L-Glutamate 5-semialdehyde <=> (S)-1-Pyrroline-5-carboxylate + H2O (R03314). Non-enzymatic.
3. L-Glutamate 5-semialdehyde <=> L-Glutamate. L-Glutamate 5-semialdehyde + NADP+ + H2O <=> L-Glutamate + NADPH + H+ (R13148, EC 1.2.1.88). Catalysed by RHH-type transcriptional regulator, proline utilization regulon repressor / proline dehydrogenase / delta 1-pyrroline-5-carboxylate dehydrogenase: CJD39_10835.

Reaction sequence 44:
1. UDP-N-acetyl-alpha-D-glucosamine <=> UDP-N-acetyl-D-mannosamine (R00420, EC 5.1.3.14). Catalysed by UDP-N-acetylglucosamine 2-epimerase (non-hydrolysing): CJD39_02015.
2. UDP-N-acetyl-D-mannosamine <=> UDP-N-acetyl-D-mannosaminouronate. UDP-N-acetyl-D-mannosamine + 2 NAD+ + H2O <=> UDP-N-acetyl-D-mannosaminouronate + 2 NADH + 2 H+ (R03317, EC 1.1.1.336). Catalysed by UDP-N-acetyl-D-mannosaminuronic acid dehydrogenase: CJD39_02020.

Reaction sequence 45 (genes listed for only part of it):
1. Palmitoyl-CoA <=> trans-Hexadec-2-enoyl-CoA. Reaction R01279.
2. trans-Hexadec-2-enoyl-CoA <=> (S)-3-Hydroxyhexadecanoyl-CoA. (S)-3-Hydroxyhexadecanoyl-CoA <=> trans-Hexadec-2-enoyl-CoA + H2O (R04738, EC 4.2.1.17). Catalysed by 3-hydroxyacyl-CoA dehydrogenase / enoyl-CoA hydratase / 3-hydroxybutyryl-CoA epimerase: CJD39_04680.
3. (S)-3-Hydroxyhexadecanoyl-CoA <=> 3-Oxopalmitoyl-CoA. (S)-3-Hydroxyhexadecanoyl-CoA + NAD+ <=> 3-Oxopalmitoyl-CoA + NADH + H+ (R04737, EC 1.1.1.35). Catalysed by 3-hydroxyacyl-CoA dehydrogenase / enoyl-CoA hydratase / 3-hydroxybutyryl-CoA epimerase: CJD39_04680.
4. 3-Oxopalmitoyl-CoA <=> Tetradecanoyl-CoA + Acetyl-CoA. Tetradecanoyl-CoA + Acetyl-CoA <=> CoA + 3-Oxopalmitoyl-CoA (R03991, EC 2.3.1.16). Catalysed by acetyl-CoA acyltransferase: CJD39_04685.
5. Tetradecanoyl-CoA <=> trans-Tetradec-2-enoyl-CoA. Reaction R03990.
6. trans-Tetradec-2-enoyl-CoA <=> (S)-3-Hydroxytetradecanoyl-CoA. (S)-3-Hydroxytetradecanoyl-CoA <=> trans-Tetradec-2-enoyl-CoA + H2O (R04740, EC 4.2.1.17). Catalysed by 3-hydroxyacyl-CoA dehydrogenase / enoyl-CoA hydratase / 3-hydroxybutyryl-CoA epimerase: CJD39_04680.
7. (S)-3-Hydroxytetradecanoyl-CoA <=> 3-Oxotetradecanoyl-CoA. (S)-3-Hydroxytetradecanoyl-CoA + NAD+ <=> 3-Oxotetradecanoyl-CoA + NADH (R04739, EC 1.1.1.35). Catalysed by 3-hydroxyacyl-CoA dehydrogenase / enoyl-CoA hydratase / 3-hydroxybutyryl-CoA epimerase: CJD39_04680.
8. 3-Oxotetradecanoyl-CoA <=> Lauroyl-CoA + Acetyl-CoA. Lauroyl-CoA + Acetyl-CoA <=> CoA + 3-Oxotetradecanoyl-CoA (R03858, EC 2.3.1.16). Catalysed by acetyl-CoA acyltransferase: CJD39_04685.
9. Lauroyl-CoA <=> 2-trans-Dodecenoyl-CoA. Reaction R03857.
10. 2-trans-Dodecenoyl-CoA <=> (S)-3-Hydroxydodecanoyl-CoA. (S)-3-Hydroxydodecanoyl-CoA <=> 2-trans-Dodecenoyl-CoA + H2O (R04170, EC 4.2.1.17). Catalysed by 3-hydroxyacyl-CoA dehydrogenase / enoyl-CoA hydratase / 3-hydroxybutyryl-CoA epimerase: CJD39_04680.
11. (S)-3-Hydroxydodecanoyl-CoA <=> 3-Oxododecanoyl-CoA. (S)-3-Hydroxydodecanoyl-CoA + NAD+ <=> 3-Oxododecanoyl-CoA + NADH + H+ (R04741, EC 1.1.1.35). Catalysed by 3-hydroxyacyl-CoA dehydrogenase / enoyl-CoA hydratase / 3-hydroxybutyryl-CoA epimerase: CJD39_04680.
12. 3-Oxododecanoyl-CoA <=> Decanoyl-CoA + Acetyl-CoA. Decanoyl-CoA + Acetyl-CoA <=> CoA + 3-Oxododecanoyl-CoA (R04742, EC 2.3.1.16). Catalysed by acetyl-CoA acyltransferase: CJD39_04685.
13. Decanoyl-CoA <=> trans-Dec-2-enoyl-CoA. Reaction R04754.
14. trans-Dec-2-enoyl-CoA <=> (S)-Hydroxydecanoyl-CoA. (S)-Hydroxydecanoyl-CoA <=> trans-Dec-2-enoyl-CoA + H2O (R04744, EC 4.2.1.17). Catalysed by 3-hydroxyacyl-CoA dehydrogenase / enoyl-CoA hydratase / 3-hydroxybutyryl-CoA epimerase: CJD39_04680.
15. (S)-Hydroxydecanoyl-CoA <=> 3-Oxodecanoyl-CoA. Reaction R04743.
16. 3-Oxodecanoyl-CoA <=> Octanoyl-CoA + Acetyl-CoA. Octanoyl-CoA + Acetyl-CoA <=> CoA + 3-Oxodecanoyl-CoA (R03778, EC 2.3.1.16). Catalysed by acetyl-CoA acyltransferase: CJD39_04685.
17. Octanoyl-CoA <=> trans-Oct-2-enoyl-CoA. Reaction R03777.
18. trans-Oct-2-enoyl-CoA <=> (S)-3-Hydroxyoctanoyl-CoA. (S)-3-Hydroxyoctanoyl-CoA <=> trans-Oct-2-enoyl-CoA + H2O (R04746, EC 4.2.1.17). Catalysed by 3-hydroxyacyl-CoA dehydrogenase / enoyl-CoA hydratase / 3-hydroxybutyryl-CoA epimerase: CJD39_04680.
19. (S)-3-Hydroxyoctanoyl-CoA <=> 3-Oxooctanoyl-CoA. (S)-3-Hydroxyoctanoyl-CoA + NAD+ <=> 3-Oxooctanoyl-CoA + NADH + H+ (R04745, EC 1.1.1.35). Catalysed by 3-hydroxyacyl-CoA dehydrogenase / enoyl-CoA hydratase / 3-hydroxybutyryl-CoA epimerase: CJD39_04680.
20. 3-Oxooctanoyl-CoA <=> Hexanoyl-CoA + Acetyl-CoA. Hexanoyl-CoA + Acetyl-CoA <=> CoA + 3-Oxooctanoyl-CoA (R04747, EC 2.3.1.16). Catalysed by acetyl-CoA acyltransferase: CJD39_04685.
21. Hexanoyl-CoA <=> trans-Hex-2-enoyl-CoA. Reaction R04751.
22. trans-Hex-2-enoyl-CoA <=> (S)-Hydroxyhexanoyl-CoA. (S)-Hydroxyhexanoyl-CoA <=> trans-Hex-2-enoyl-CoA + H2O (R04749, EC 4.2.1.17). Catalysed by 3-hydroxyacyl-CoA dehydrogenase / enoyl-CoA hydratase / 3-hydroxybutyryl-CoA epimerase: CJD39_04680.
23. (S)-Hydroxyhexanoyl-CoA <=> 3-Oxohexanoyl-CoA. (S)-Hydroxyhexanoyl-CoA + NAD+ <=> 3-Oxohexanoyl-CoA + NADH + H+ (R04748, EC 1.1.1.35). Catalysed by 3-hydroxyacyl-CoA dehydrogenase / enoyl-CoA hydratase / 3-hydroxybutyryl-CoA epimerase: CJD39_04680.
24. 3-Oxohexanoyl-CoA <=> Butanoyl-CoA + Acetyl-CoA. Acetyl-CoA + Butanoyl-CoA <=> CoA + 3-Oxohexanoyl-CoA (R01177, EC 2.3.1.16). Catalysed by acetyl-CoA acyltransferase: CJD39_04685.
25. Butanoyl-CoA <=> Crotonoyl-CoA. Reaction R01175.
26. Crotonoyl-CoA <=> (S)-3-Hydroxybutanoyl-CoA. (S)-3-Hydroxybutanoyl-CoA <=> Crotonoyl-CoA + H2O (R03026, EC 4.2.1.17). Catalysed by 3-hydroxyacyl-CoA dehydrogenase / enoyl-CoA hydratase / 3-hydroxybutyryl-CoA epimerase: CJD39_04680.
27. (S)-3-Hydroxybutanoyl-CoA <=> Acetoacetyl-CoA. (S)-3-Hydroxybutanoyl-CoA + NAD+ <=> Acetoacetyl-CoA + NADH + H+ (R01975, EC 1.1.1.35). Catalysed by 3-hydroxyacyl-CoA dehydrogenase / enoyl-CoA hydratase / 3-hydroxybutyryl-CoA epimerase: CJD39_04680.
28. Acetoacetyl-CoA <=> Acetyl-CoA. 2 Acetyl-CoA <=> CoA + Acetoacetyl-CoA (R00238, EC 2.3.1.16). Catalysed by acetyl-CoA acyltransferase: CJD39_04685.

Reaction sequence 46 (genes listed for only part of it):
1. alpha-D-Glucose <=> alpha-D-Glucose 6-phosphate. Reaction R01786 or R02189 or R09085.
2. alpha-D-Glucose 6-phosphate <=> D-Fructose 6-phosphate. Reaction R13199 (CJD39_06980), as in step 9 of reaction sequence 4.
3. D-Fructose 6-phosphate <=> D-Fructose 1,6-bisphosphate. ATP + D-Fructose 6-phosphate <=> ADP + D-Fructose 1,6-bisphosphate (R00756, EC 2.7.1.11). Catalysed by 6-phosphofructokinase 1: pfkA (CJD39_06345).
4. D-Fructose 1,6-bisphosphate <=> Glycerone phosphate + D-Glyceraldehyde 3-phosphate. Reaction R01068 (CJD39_05880), as in step 7 of reaction sequence 12.
5. Glycerone phosphate <=> D-Glyceraldehyde 3-phosphate. Reaction R01015 (CJD39_09665), as in step 6 of reaction sequence 12.
6. D-Glyceraldehyde 3-phosphate <=> 3-Phospho-D-glyceroyl phosphate. Reaction R01061 (CJD39_02090), as in step 5 of reaction sequence 12.
7. 3-Phospho-D-glyceroyl phosphate <=> 3-Phospho-D-glycerate. Reaction R01512 (pgk), as in step 4 of reaction sequence 12.
8. 3-Phospho-D-glycerate <=> 2-Phospho-D-glycerate. Reaction R01518 (CJD39_02110), as in step 3 of reaction sequence 12.
9. 2-Phospho-D-glycerate <=> Phosphoenolpyruvate. Reaction R00658 (eno), as in step 2 of reaction sequence 12.
10. Phosphoenolpyruvate <=> Pyruvate. ATP + Pyruvate <=> ADP + Phosphoenolpyruvate (R00200, EC 2.7.1.40). Catalysed by pyruvate kinase: pyk (CJD39_04940).

Reaction sequence 47 (genes listed for only part of it):
1. GTP <=> 2,5-Diamino-6-(5-phospho-D-ribosylamino)pyrimidin-4(3H)-one. GTP + 4 H2O <=> Formate + 2,5-Diamino-6-(5-phospho-D-ribosylamino)pyrimidin-4(3H)-one + 2 Orthophosphate (R00425, EC 3.5.4.25). Catalysed by 3,4-dihydroxy 2-butanone 4-phosphate synthase / GTP cyclohydrolase II: CJD39_00265.
2. 2,5-Diamino-6-(5-phospho-D-ribosylamino)pyrimidin-4(3H)-one <=> 5-Amino-6-(5'-phosphoribosylamino)uracil. 2,5-Diamino-6-(5-phospho-D-ribosylamino)pyrimidin-4(3H)-one + H2O <=> 5-Amino-6-(5'-phosphoribosylamino)uracil + Ammonia (R03459, EC 3.5.4.26). Catalysed by diaminohydroxyphosphoribosylaminopyrimidine deaminase / 5-amino-6-(5-phosphoribosylamino)uracil reductase: ribD (CJD39_00275).
3. 5-Amino-6-(5'-phosphoribosylamino)uracil <=> 5-Amino-6-(5'-phospho-D-ribitylamino)uracil. 5-Amino-6-(5'-phospho-D-ribitylamino)uracil + NADP+ <=> 5-Amino-6-(5'-phosphoribosylamino)uracil + NADPH + H+ (R03458, EC 1.1.1.193). Catalysed by diaminohydroxyphosphoribosylaminopyrimidine deaminase / 5-amino-6-(5-phosphoribosylamino)uracil reductase: ribD.
4. 5-Amino-6-(5'-phospho-D-ribitylamino)uracil <=> 5-Amino-6-(1-D-ribitylamino)uracil. Reaction R07280.
5. New starting compound: D-Ribulose 5-phosphate <=> L-3,4-Dihydroxybutan-2-one 4-phosphate. D-Ribulose 5-phosphate <=> L-3,4-Dihydroxybutan-2-one 4-phosphate + Formate (R07281, EC 4.1.99.12). Catalysed by 3,4-dihydroxy 2-butanone 4-phosphate synthase / GTP cyclohydrolase II: CJD39_00265.
6. 5-Amino-6-(1-D-ribitylamino)uracil + L-3,4-Dihydroxybutan-2-one 4-phosphate <=> 6,7-Dimethyl-8-(D-ribityl)lumazine. 5-Amino-6-(1-D-ribitylamino)uracil + L-3,4-Dihydroxybutan-2-one 4-phosphate <=> 6,7-Dimethyl-8-(D-ribityl)lumazine + 2 H2O + Orthophosphate (R04457, EC 2.5.1.78). Catalysed by 6,7-dimethyl-8-ribityllumazine synthase: CJD39_00260.
7. 6,7-Dimethyl-8-(D-ribityl)lumazine <=> Riboflavin. 2 6,7-Dimethyl-8-(D-ribityl)lumazine <=> Riboflavin + 5-Amino-6-(1-D-ribitylamino)uracil (R00066, EC 2.5.1.9). Catalysed by riboflavin synthase: CJD39_00270.
8. Riboflavin <=> FMN. ATP + Riboflavin <=> ADP + FMN (R00549, EC 2.7.1.26). Catalysed by riboflavin kinase / FMN adenylyltransferase: ribF (CJD39_11090).
9. FMN <=> FAD. ATP + FMN <=> Diphosphate + FAD (R00161, EC 2.7.7.2). Catalysed by riboflavin kinase / FMN adenylyltransferase: ribF.

Reaction sequence 48 (genes listed for only part of it):
1. D-Glyceraldehyde 3-phosphate + Pyruvate <=> 1-Deoxy-D-xylulose 5-phosphate. Pyruvate + D-Glyceraldehyde 3-phosphate <=> 1-Deoxy-D-xylulose 5-phosphate + CO2 (R05636, EC 2.2.1.7). Catalysed by 1-deoxy-D-xylulose-5-phosphate synthase: CJD39_04865.
2. 1-Deoxy-D-xylulose 5-phosphate <=> 2-C-Methyl-D-erythritol 4-phosphate. 2-C-Methyl-D-erythritol 4-phosphate + NADP+ <=> 1-Deoxy-D-xylulose 5-phosphate + NADPH + H+ (R05688, EC 1.1.1.267). Catalysed by 1-deoxy-D-xylulose-5-phosphate reductoisomerase: CJD39_01845.
3. 2-C-Methyl-D-erythritol 4-phosphate <=> 4-(Cytidine 5'-diphospho)-2-C-methyl-D-erythritol. 2-C-Methyl-D-erythritol 4-phosphate + CTP <=> 4-(Cytidine 5'-diphospho)-2-C-methyl-D-erythritol + Diphosphate (R05633, EC 2.7.7.60). Catalysed by 2-C-methyl-D-erythritol 4-phosphate cytidylyltransferase: CJD39_02440.
4. 4-(Cytidine 5'-diphospho)-2-C-methyl-D-erythritol <=> 2-Phospho-4-(cytidine 5'-diphospho)-2-C-methyl-D-erythritol. 4-(Cytidine 5'-diphospho)-2-C-methyl-D-erythritol + ATP <=> 2-Phospho-4-(cytidine 5'-diphospho)-2-C-methyl-D-erythritol + ADP (R05634, EC 2.7.1.148). Catalysed by 4-diphosphocytidyl-2-C-methyl-D-erythritol kinase: CJD39_02380.
5. 2-Phospho-4-(cytidine 5'-diphospho)-2-C-methyl-D-erythritol <=> 2-C-Methyl-D-erythritol 2,4-cyclodiphosphate. 2-Phospho-4-(cytidine 5'-diphospho)-2-C-methyl-D-erythritol <=> 2-C-Methyl-D-erythritol 2,4-cyclodiphosphate + CMP (R05637, EC 4.6.1.12). Catalysed by 2-C-methyl-D-erythritol 2,4-cyclodiphosphate synthase: CJD39_02435.
6. 2-C-Methyl-D-erythritol 2,4-cyclodiphosphate <=> 1-Hydroxy-2-methyl-2-butenyl 4-diphosphate. 2-C-Methyl-D-erythritol 2,4-cyclodiphosphate + 2 Reduced ferredoxin <=> 1-Hydroxy-2-methyl-2-butenyl 4-diphosphate + H2O + 2 Oxidized ferredoxin (R08689, EC 1.17.7.1). Catalysed by (E)-4-hydroxy-3-methylbut-2-enyl-diphosphate synthase: CJD39_05940. Alternatively: 1-Hydroxy-2-methyl-2-butenyl 4-diphosphate + H2O + Oxidized flavodoxin <=> 2-C-Methyl-D-erythritol 2,4-cyclodiphosphate + Reduced flavodoxin (R10859, EC 1.17.7.3). Catalysed by (E)-4-hydroxy-3-methylbut-2-enyl-diphosphate synthase: CJD39_05940.
7. 1-Hydroxy-2-methyl-2-butenyl 4-diphosphate <=> Isopentenyl diphosphate. 1-Hydroxy-2-methyl-2-butenyl 4-diphosphate + 2 Reduced ferredoxin + 2 H+ <=> Isopentenyl diphosphate + 2 Oxidized ferredoxin + H2O (R05884, EC 1.17.7.4). Catalysed by 4-hydroxy-3-methylbut-2-en-1-yl diphosphate reductase: CJD39_08565.
8. Isopentenyl diphosphate <=> Dimethylallyl diphosphate. Reaction R01123.

Reaction sequence 49 (genes listed for only part of it):
1. Malonyl-[acyl-carrier protein] <=> Malonyl-[acp] methyl ester. Reaction R09543.
2. Malonyl-[acp] methyl ester <=> 3-Ketoglutaryl-[acp] methyl ester. Malonyl-[acp] methyl ester + Malonyl-[acyl-carrier protein] <=> 3-Ketoglutaryl-[acp] methyl ester + CO2 + Acyl-carrier protein (R10115, EC 2.3.1.179, 2.3.1.41). Catalysed by 3-oxoacyl-[acyl-carrier-protein] synthase I: CJD39_00610, CJD39_08040; 3-oxoacyl-[acyl-carrier-protein] synthase II: CJD39_08025.
3. 3-Ketoglutaryl-[acp] methyl ester <=> 3-Hydroxyglutaryl-[acp] methyl ester. 3-Ketoglutaryl-[acp] methyl ester + NADPH + H+ <=> 3-Hydroxyglutaryl-[acp] methyl ester + NADP+ (R10116, EC 1.1.1.100). Catalysed by 3-oxoacyl-[acyl-carrier protein] reductase: fabG, CJD39_08030.
4. 3-Hydroxyglutaryl-[acp] methyl ester <=> Enoylglutaryl-[acp] methyl ester. 3-Hydroxyglutaryl-[acp] methyl ester <=> Enoylglutaryl-[acp] methyl ester + H2O (R10117, EC 4.2.1.59). Catalysed by 3-hydroxyacyl-[acyl-carrier-protein] dehydratase: fabZ.
5. Enoylglutaryl-[acp] methyl ester <=> Glutaryl-[acp] methyl ester. Enoylglutaryl-[acp] methyl ester + NADPH + H+ <=> Glutaryl-[acp] methyl ester + NADP+ (R10118, EC 1.3.1.10). Catalysed by enoyl-[acyl-carrier protein] reductase I: CJD39_04140.
6. Glutaryl-[acp] methyl ester <=> 3-Ketopimeloyl-[acp] methyl ester. Glutaryl-[acp] methyl ester + Malonyl-[acyl-carrier protein] <=> 3-Ketopimeloyl-[acp] methyl ester + CO2 + Acyl-carrier protein (R10119, EC 2.3.1.179, 2.3.1.41). Catalysed by 3-oxoacyl-[acyl-carrier-protein] synthase I: CJD39_00610, CJD39_08040; 3-oxoacyl-[acyl-carrier-protein] synthase II: CJD39_08025.
7. 3-Ketopimeloyl-[acp] methyl ester <=> 3-Hydroxypimeloyl-[acp] methyl ester. 3-Ketopimeloyl-[acp] methyl ester + NADPH + H+ <=> 3-Hydroxypimeloyl-[acp] methyl ester + NADP+ (R10120, EC 1.1.1.100). Catalysed by 3-oxoacyl-[acyl-carrier protein] reductase: fabG, CJD39_08030.
8. 3-Hydroxypimeloyl-[acp] methyl ester <=> Enoylpimeloyl-[acp] methyl ester. 3-Hydroxypimeloyl-[acp] methyl ester <=> Enoylpimeloyl-[acp] methyl ester + H2O (R10121, EC 4.2.1.59). Catalysed by 3-hydroxyacyl-[acyl-carrier-protein] dehydratase: fabZ.
9. Enoylpimeloyl-[acp] methyl ester <=> Pimeloyl-[acyl-carrier protein] methyl ester. Enoylpimeloyl-[acp] methyl ester + NADPH + H+ <=> Pimeloyl-[acyl-carrier protein] methyl ester + NADP+ (R10122, EC 1.3.1.10). Catalysed by enoyl-[acyl-carrier protein] reductase I: CJD39_04140.
10. Pimeloyl-[acyl-carrier protein] methyl ester <=> Pimeloyl-[acyl-carrier protein]. Reaction R09725.

Reaction sequence 50 (genes listed for only part of it):
1. Glycine <=> L-Serine. 5,10-Methylenetetrahydrofolate + Glycine + H2O <=> Tetrahydrofolate + L-Serine (R00945, EC 2.1.2.1). Catalysed by glycine hydroxymethyltransferase: glyA (CJD39_03735).
2. L-Serine <=> Hydroxypyruvate. Reaction R00588.
3. Hydroxypyruvate <=> D-Glycerate. D-Glycerate + NAD+ <=> Hydroxypyruvate + NADH + H+ (R01388, EC 1.1.1.29). Catalysed by glycerate dehydrogenase: CJD39_06455.
4. D-Glycerate <=> 2-Phospho-D-glycerate. Reaction R08572.
5. 2-Phospho-D-glycerate <=> Phosphoenolpyruvate. Reaction R00658 (eno), as in step 2 of reaction sequence 12.

Name of this pathway: Metabolic pathways - Glaesserella sp. 15-184
KEGG pathway gle01100
